One subsystem of model_Bpertussis_diamond_auto (BioSystemsUM/merlinv4_paper), a genome-scale metabolic model of an organism or community that the file does not name: 751 reactions and 510 genes (part 1 of 4).

reaction | equation | compartment | EC | gene rule | PMID
ATP + Propanoate + CoA <=> ADP + Orthophosphate + Propanoyl-CoA | ATP + Propanoate + CoA <=> ADP + Propanoyl-CoA + Orthophosphate | inside | 6.2.1.13 | BP1933 | -
2-Methylcitrate + CoA <=> Propanoyl-CoA + Oxaloacetate + H2O | 2-Methylcitrate + CoA <=> H2O + Propanoyl-CoA + Oxaloacetate | inside | 2.3.3.5 | BP2368 | -
Oxaloacetate <=> Pyruvate + CO2 | Oxaloacetate <=> Pyruvate + CO2 | inside | 1.1.1.38, 1.1.1.40, 4.1.1.112 | BP3456 or BP1064 or BP1120 | -
4-Hydroxybenzoate + Pyruvate <=> Chorismate | Pyruvate + 4-Hydroxybenzoate <=> Chorismate | inside | 4.1.3.40 | BP0981 | -
5-O-(1-Carboxyvinyl)-3-phosphoshikimate <=> Chorismate + Orthophosphate | 5-O-(1-Carboxyvinyl)-3-phosphoshikimate <=> Chorismate + Orthophosphate | inside | 4.2.3.5 | BP1462 | -
Chorismate + L-Glutamine <=> Anthranilate + Pyruvate + L-Glutamate | Chorismate + L-Glutamine <=> L-Glutamate + Anthranilate + Pyruvate | inside | 4.1.3.27 | BP3241 or BP3264 | -
(S)-2-Acetolactate + CO2 <=> 2 Pyruvate | (S)-2-Acetolactate + CO2 <=> 2 Pyruvate | inside | 2.2.1.6 | BP0467 or BP1860 or BP0773 or BP0790 or BP0860 or BP0789 | -
L-Cystathionine + H2O <=> L-Homocysteine + Ammonia + Pyruvate | H2O + L-Cystathionine <=> Ammonia + L-Homocysteine + Pyruvate | inside | 4.4.1.13 | BP0815 or BP0112 | -
ATP + Pyruvate + H2O <=> AMP + Phosphoenolpyruvate + Orthophosphate | H2O + ATP + Pyruvate <=> Phosphoenolpyruvate + AMP + Orthophosphate | inside | 2.7.9.2 | BP1436 | -
dGTP + Pyruvate <=> dGDP + Phosphoenolpyruvate | Pyruvate + dGTP <=> Phosphoenolpyruvate + dGDP | inside | 2.7.1.40 | BP3333 | -
Orthophosphate + Oxaloacetate <=> H2O + Phosphoenolpyruvate + CO2 | Orthophosphate + Oxaloacetate <=> H2O + Phosphoenolpyruvate + CO2 | inside | 4.1.1.31 | BP0215 | -
3-Deoxy-D-manno-octulosonate 8-phosphate + Orthophosphate <=> Phosphoenolpyruvate + D-Arabinose 5-phosphate + H2O | 3-Deoxy-D-manno-octulosonate 8-phosphate + Orthophosphate <=> Phosphoenolpyruvate + H2O + D-Arabinose 5-phosphate | inside | 2.5.1.55 | BP2388 | -
2-Phospho-D-glycerate <=> Phosphoenolpyruvate + H2O | 2-Phospho-D-glycerate <=> Phosphoenolpyruvate + H2O | inside | 4.2.1.11 | BP2386 | -
dATP + Pyruvate <=> dADP + Phosphoenolpyruvate | dATP + Pyruvate <=> Phosphoenolpyruvate + dADP | inside | 2.7.1.40 | BP3333 | -
ATP + Pyruvate <=> ADP + Phosphoenolpyruvate | ATP + Pyruvate <=> Phosphoenolpyruvate + ADP | inside | 2.7.1.40 | BP3333 | -
GTP + Pyruvate <=> GDP + Phosphoenolpyruvate | GTP + Pyruvate <=> Phosphoenolpyruvate + GDP | inside | 2.7.1.40 | BP3333 | -
Phosphoenolpyruvate + UDP-N-acetyl-alpha-D-glucosamine <=> UDP-N-acetyl-3-(1-carboxyvinyl)-D-glucosamine + Orthophosphate | Phosphoenolpyruvate + UDP-N-acetyl-alpha-D-glucosamine <=> UDP-N-acetyl-3-(1-carboxyvinyl)-D-glucosamine + Orthophosphate | inside | 2.5.1.7 | BP3766 | -
UDP-N-acetylmuramate + NAD+ <=> UDP-N-acetyl-3-(1-carboxyvinyl)-D-glucosamine + NADH + H+ | NAD+ + UDP-N-acetylmuramate <=> H+ + NADH + UDP-N-acetyl-3-(1-carboxyvinyl)-D-glucosamine | inside | 1.3.1.98 | BP2510 | -
UDP-N-acetylmuramate + NADP+ <=> UDP-N-acetyl-3-(1-carboxyvinyl)-D-glucosamine + NADPH + H+ | NADP+ + UDP-N-acetylmuramate <=> H+ + NADPH + UDP-N-acetyl-3-(1-carboxyvinyl)-D-glucosamine | inside | 1.3.1.98 | BP2510 | -
Phosphoenolpyruvate + Shikimate 3-phosphate <=> Orthophosphate + 5-O-(1-Carboxyvinyl)-3-phosphoshikimate | Phosphoenolpyruvate + Shikimate 3-phosphate <=> 5-O-(1-Carboxyvinyl)-3-phosphoshikimate + Orthophosphate | inside | 2.5.1.19 | BP0948 | -
Phosphoenolpyruvate + D-Erythrose 4-phosphate + H2O <=> 2-Dehydro-3-deoxy-D-arabino-heptonate 7-phosphate + Orthophosphate | Phosphoenolpyruvate + H2O + D-Erythrose 4-phosphate <=> 2-Dehydro-3-deoxy-D-arabino-heptonate 7-phosphate + Orthophosphate | inside | 2.5.1.54 | BP2908 | -
2-Dehydro-3-deoxy-D-arabino-heptonate 7-phosphate <=> 3-Dehydroquinate + Orthophosphate | 2-Dehydro-3-deoxy-D-arabino-heptonate 7-phosphate <=> 3-Dehydroquinate + Orthophosphate | inside | 4.2.3.4 | BP3657 | -
3-Dehydroquinate <=> 3-Dehydroshikimate + H2O | 3-Dehydroquinate <=> H2O + 3-Dehydroshikimate | inside | 4.2.1.10 | BP2998 | -
Shikimate + NADP+ <=> 3-Dehydroshikimate + NADPH + H+ | Shikimate + NADP+ <=> H+ + NADPH + 3-Dehydroshikimate | inside | 1.1.1.282, 1.1.1.25 | BP3004 | -
ATP + dAMP <=> ADP + dADP | ATP + dAMP <=> ADP + dADP | inside | 2.7.4.3, 2.7.4.11 | BP2769 | -
ATP + dADP <=> ADP + dATP | dADP + ATP <=> ADP + dATP | inside | 2.7.4.6 | BP2202 | -
dADP + Thioredoxin disulfide + H2O <=> Thioredoxin + ADP | H2O + dADP + Thioredoxin disulfide <=> ADP + Thioredoxin | inside | 1.17.4.1 | BP2984 or BP2983 | -
dCDP + Thioredoxin disulfide + H2O <=> Thioredoxin + CDP | H2O + dCDP + Thioredoxin disulfide <=> CDP + Thioredoxin | inside | 1.17.4.1 | BP2984 or BP2983 | -
ATP + CDP <=> ADP + CTP | ATP + CDP <=> ADP + CTP | inside | 2.7.4.6 | BP2202 | -
ATP + UTP + L-Glutamine + H2O <=> ADP + Orthophosphate + CTP + L-Glutamate | H2O + UTP + ATP + L-Glutamine <=> L-Glutamate + ADP + Orthophosphate + CTP | inside | 6.3.4.2 | BP2389 | -
L-Valine + 2-Oxoglutarate <=> 3-Methyl-2-oxobutanoic acid + L-Glutamate | 2-Oxoglutarate + L-Valine <=> L-Glutamate + 3-Methyl-2-oxobutanoic acid | inside | 2.6.1.42, 2.6.1.6 | BP3398 | -
ATP + 5-Oxoproline + 2 H2O <=> ADP + Orthophosphate + L-Glutamate | 2 H2O + ATP + 5-Oxoproline <=> L-Glutamate + ADP + Orthophosphate | inside | 3.5.2.9 | BP1895 or BP0151 or BP0152 | -
(S)-1-Pyrroline-5-carboxylate + NADP+ + 2 H2O <=> L-Glutamate + NADPH + H+ | 2 H2O + NADP+ + (S)-1-Pyrroline-5-carboxylate <=> L-Glutamate + H+ + NADPH | inside | 1.2.1.88 | BP0429 | -
L-Cysteine + 2-Oxoglutarate <=> Mercaptopyruvate + L-Glutamate | L-Cysteine + 2-Oxoglutarate <=> L-Glutamate + Mercaptopyruvate | inside | 2.6.1.1, 2.6.1.3 | BP1795 or BP1185 or BP2858 | -
ATP + L-Glutamate + (S)-2-Aminobutanoate <=> ADP + Orthophosphate + gamma-L-Glutamyl-L-2-aminobutyrate | L-Glutamate + ATP + (S)-2-Aminobutanoate <=> ADP + gamma-L-Glutamyl-L-2-aminobutyrate + Orthophosphate | inside | 6.3.2.2 | BP0598 | -
ATP + gamma-L-Glutamyl-L-2-aminobutyrate + Glycine <=> ADP + Orthophosphate + Ophthalmate | Glycine + gamma-L-Glutamyl-L-2-aminobutyrate + ATP <=> Ophthalmate + ADP + Orthophosphate | inside | 6.3.2.3 | BP1499 | -
O-Phospho-4-hydroxy-L-threonine + 2-Oxoglutarate <=> 2-Oxo-3-hydroxy-4-phosphobutanoate + L-Glutamate | O-Phospho-4-hydroxy-L-threonine + 2-Oxoglutarate <=> L-Glutamate + 2-Oxo-3-hydroxy-4-phosphobutanoate | inside | 2.6.1.52 | BP0945 | -
5-Aminopentanoate + 2-Oxoglutarate <=> 5-Oxopentanoate + L-Glutamate | 5-Aminopentanoate + 2-Oxoglutarate <=> L-Glutamate + 5-Oxopentanoate | inside | 2.6.1.48 | BP1977 or BP2298 | -
beta-Alanine + 2-Oxoglutarate <=> 3-Oxopropanoate + L-Glutamate | beta-Alanine + 2-Oxoglutarate <=> L-Glutamate + 3-Oxopropanoate | inside | 2.6.1.19, 2.6.1.55 | BP2298 | -
tRNA(Glu) + L-Glutamate + ATP <=> L-Glutamyl-tRNA(Glu) + Diphosphate + AMP | L-Glutamate + ATP + tRNA(Glu) <=> Diphosphate + L-Glutamyl-tRNA(Glu) + AMP | inside | 6.1.1.17, 6.1.1.24 | BP2978 | -
L-Glutamyl-tRNA(Glu) + NADPH + H+ <=> (S)-4-Amino-5-oxopentanoate + tRNA(Glu) + NADP+ | L-Glutamyl-tRNA(Glu) + H+ + NADPH <=> NADP+ + tRNA(Glu) + (S)-4-Amino-5-oxopentanoate | inside | 1.2.1.70 | BP0677 | -
5-Aminolevulinate <=> (S)-4-Amino-5-oxopentanoate | 5-Aminolevulinate <=> (S)-4-Amino-5-oxopentanoate | inside | 5.4.3.8 | BP0315 | -
L-Glutamate + NADP+ + H2O <=> 2-Oxoglutarate + Ammonia + NADPH + H+ | L-Glutamate + H2O + NADP+ <=> H+ + Ammonia + NADPH + 2-Oxoglutarate | inside | 1.4.1.4, 1.4.1.3, 1.4.1.13 | BP1857 | -
2-Oxoglutarate + CoA + NAD+ <=> Succinyl-CoA + CO2 + NADH + H+ | NAD+ + 2-Oxoglutarate + CoA <=> H+ + NADH + Succinyl-CoA + CO2 | inside | 1.2.4.2, 2.3.1.61, 1.8.1.4 | BP0618 or BP1126 or BP2120 or BP1124 or BP0995 or BP1729 | -
Succinyl-CoA + (S)-2-Methylmalate <=> Succinate + (3S)-Citramalyl-CoA | (S)-2-Methylmalate + Succinyl-CoA <=> Succinate + (3S)-Citramalyl-CoA | inside | 2.8.3.22 | BP0438 | -
N-Succinyl-LL-2,6-diaminoheptanedioate + H2O <=> Succinate + LL-2,6-Diaminoheptanedioate | H2O + N-Succinyl-LL-2,6-diaminoheptanedioate <=> LL-2,6-Diaminoheptanedioate + Succinate | inside | 3.5.1.18 | BP1763 | -
Succinyl-CoA + (S)-Malate <=> Succinate + L-Malyl-CoA | (S)-Malate + Succinyl-CoA <=> L-Malyl-CoA + Succinate | inside | 2.8.3.22 | BP0438 | -
(2S,3R)-3-Hydroxybutane-1,2,3-tricarboxylate <=> Pyruvate + Succinate | (2S,3R)-3-Hydroxybutane-1,2,3-tricarboxylate <=> Succinate + Pyruvate | inside | 4.1.3.30 | BP0718 | -
4-Carboxy-4-hydroxy-2-oxoadipate <=> Oxaloacetate + Pyruvate | 4-Carboxy-4-hydroxy-2-oxoadipate <=> Pyruvate + Oxaloacetate | inside | 4.1.3.17 | BP1186 | -
Pyruvate + 2-Oxobutanoate <=> (S)-2-Aceto-2-hydroxybutanoate + CO2 | 2-Oxobutanoate + Pyruvate <=> (S)-2-Aceto-2-hydroxybutanoate + CO2 | inside | 2.2.1.6 | (BP0789 and BP0790) or (BP0467 and BP0790) or (BP0790 and BP1860) | -
(S)-2-Aceto-2-hydroxybutanoate <=> (R)-3-Hydroxy-3-methyl-2-oxopentanoate | (S)-2-Aceto-2-hydroxybutanoate <=> (R)-3-Hydroxy-3-methyl-2-oxopentanoate | inside | 1.1.1.86, 5.4.99.3 | BP0791 | -
(R)-2,3-Dihydroxy-3-methylpentanoate + NADP+ <=> (R)-3-Hydroxy-3-methyl-2-oxopentanoate + NADPH + H+ | (R)-2,3-Dihydroxy-3-methylpentanoate + NADP+ <=> H+ + (R)-3-Hydroxy-3-methyl-2-oxopentanoate + NADPH | inside | 1.1.1.86 | BP0791 | -
Se-Methyl-L-selenocysteine + H2O <=> Pyruvate + Ammonia + Methaneselenol | H2O + Se-Methyl-L-selenocysteine <=> Ammonia + Pyruvate + Methaneselenol | inside | 4.4.1.13, 4.4.1.1 | BP0815 or BP3528 | -
Oxaloacetate + 2 Sodium cation <=> Pyruvate + CO2 + 2 Sodium cation | 2 Sodium cation + Oxaloacetate <=> Pyruvate + 2 Sodium cation + CO2 | inside | 7.2.4.2 | BP0884 | -
Succinate semialdehyde + Pyruvate <=> 2,4-Dihydroxyhept-2-enedioate | Pyruvate + Succinate semialdehyde <=> 2,4-Dihydroxyhept-2-enedioate | inside | 4.1.2.52 | BP2774 | -
L-Serine <=> Pyruvate + Ammonia | L-Serine <=> Ammonia + Pyruvate | inside | 4.3.1.19, 4.3.1.17 | BP0139 or BP1258 or BP0798 or BP0798 | -
(R)-Lactate + 2 Ferricytochrome c <=> Pyruvate + 2 Ferrocytochrome c + 2 H+ | 2 Ferricytochrome c + (R)-Lactate <=> 2 H+ + 2 Ferrocytochrome c + Pyruvate | inside | 1.1.2.4 | BP2906 | -
L-Aspartate 4-semialdehyde + Pyruvate <=> (2S,4S)-4-Hydroxy-2,3,4,5-tetrahydrodipicolinate + H2O | L-Aspartate 4-semialdehyde + Pyruvate <=> H2O + (2S,4S)-4-Hydroxy-2,3,4,5-tetrahydrodipicolinate | inside | 4.3.3.7 | BP1570 | -
2,3,4,5-Tetrahydrodipicolinate + NADP+ + H2O <=> (2S,4S)-4-Hydroxy-2,3,4,5-tetrahydrodipicolinate + NADPH + H+ | H2O + 2,3,4,5-Tetrahydrodipicolinate + NADP+ <=> H+ + NADPH + (2S,4S)-4-Hydroxy-2,3,4,5-tetrahydrodipicolinate | inside | 1.17.1.8 | BP2509 | -
2,3,4,5-Tetrahydrodipicolinate + NAD+ + H2O <=> (2S,4S)-4-Hydroxy-2,3,4,5-tetrahydrodipicolinate + NADH + H+ | H2O + 2,3,4,5-Tetrahydrodipicolinate + NAD+ <=> H+ + NADH + (2S,4S)-4-Hydroxy-2,3,4,5-tetrahydrodipicolinate | inside | 1.17.1.8 | BP2509 | -
L-Cysteine + H2O <=> Hydrogen sulfide + Pyruvate + Ammonia | H2O + L-Cysteine <=> Ammonia + Hydrogen sulfide + Pyruvate | inside | 4.4.1.13, 4.4.1.28, 4.4.1.1 | BP3528 or BP0815 | -
(S)-Malate + NADP+ <=> Pyruvate + CO2 + NADPH + H+ | NADP+ + (S)-Malate <=> H+ + NADPH + Pyruvate + CO2 | inside | 1.1.1.40 | BP1120 or BP1064 or BP3456 | -
L-Selenocystathionine + H2O <=> Selenohomocysteine + Ammonia + Pyruvate | H2O + L-Selenocystathionine <=> Ammonia + Pyruvate + Selenohomocysteine | inside | 4.4.1.13 | BP3528 or BP0815 | -
Pyruvate + D-Glyceraldehyde 3-phosphate <=> 1-Deoxy-D-xylulose 5-phosphate + CO2 | Pyruvate + D-Glyceraldehyde 3-phosphate <=> 1-Deoxy-D-xylulose 5-phosphate + CO2 | inside | 2.2.1.7 | BP2798 | -
1-Deoxy-D-xylulose 5-phosphate + Iminoglycine + Thiocarboxy-[sulfur-carrier protein] <=> 2-[(2R,5Z)-2-Carboxy-4-methylthiazol-5(2H)-ylidene]ethyl phosphate + Sulfur-carrier protein + 2 H2O | Iminoglycine + Thiocarboxy-[sulfur-carrier protein] + 1-Deoxy-D-xylulose 5-phosphate <=> 2 H2O + 2-[(2R,5Z)-2-Carboxy-4-methylthiazol-5(2H)-ylidene]ethyl phosphate + Sulfur-carrier protein | inside | 2.8.1.10 | BP3597 | -
Precursor Z + 2 Thiocarboxy-[sulfur-carrier protein] <=> Molybdopterin + 2 Sulfur-carrier protein | Precursor Z + 2 Thiocarboxy-[sulfur-carrier protein] <=> Molybdopterin + 2 Sulfur-carrier protein | inside | 2.8.1.12 | BP2709 | -
ATP + Molybdopterin <=> Diphosphate + Adenylated molybdopterin | ATP + Molybdopterin <=> Diphosphate + Adenylated molybdopterin | inside | 2.7.7.75 | BP1015 | -
Adenylated molybdopterin + Molybdate <=> Molybdoenzyme molybdenum cofactor + AMP + H2O | Adenylated molybdopterin + Molybdate <=> Molybdoenzyme molybdenum cofactor + H2O + AMP | inside | 2.10.1.1 | BP2707 or BP1465 | -
Molybdoenzyme molybdenum cofactor + GTP <=> Guanylyl molybdenum cofactor + Diphosphate | Molybdoenzyme molybdenum cofactor + GTP <=> Diphosphate + Guanylyl molybdenum cofactor | inside | 2.7.7.77 | BP1466 | -
3-Amino-2-oxopropyl phosphate + 1-Deoxy-D-xylulose 5-phosphate <=> Pyridoxine phosphate + Orthophosphate + 2 H2O | 1-Deoxy-D-xylulose 5-phosphate + 3-Amino-2-oxopropyl phosphate <=> 2 H2O + Pyridoxine phosphate + Orthophosphate | inside | 2.6.99.2 | BP2078 | -
Pyridoxine phosphate + Oxygen <=> Hydrogen peroxide + Pyridoxal phosphate | Oxygen + Pyridoxine phosphate <=> Pyridoxal phosphate + Hydrogen peroxide | inside | 1.4.3.5 | BP3251 | -
Pyridoxamine phosphate + H2O + Oxygen <=> Pyridoxal phosphate + Ammonia + Hydrogen peroxide | H2O + Oxygen + Pyridoxamine phosphate <=> Ammonia + Pyridoxal phosphate + Hydrogen peroxide | inside | 1.4.3.5 | BP3251 | -
ATP + Pyridoxine <=> ADP + Pyridoxine phosphate | ATP + Pyridoxine <=> ADP + Pyridoxine phosphate | inside | 2.7.1.35 | BP1321 | -
2-C-Methyl-D-erythritol 4-phosphate + NADP+ <=> 1-Deoxy-D-xylulose 5-phosphate + NADPH + H+ | 2-C-Methyl-D-erythritol 4-phosphate + NADP+ <=> H+ + NADPH + 1-Deoxy-D-xylulose 5-phosphate | inside | 1.1.1.267 | BP1425 | -
Pyruvate + CoA + NAD+ <=> Acetyl-CoA + CO2 + NADH + H+ | NAD+ + Pyruvate + CoA <=> H+ + NADH + CO2 + Acetyl-CoA | inside | 1.2.4.1, 2.3.1.12, 1.8.1.4 | BP1126 or BP0629 or BP0618 or BP2120 or BP0995 or BP1729 or BP0993 or BP1121 | -
ATP + Acetyl-CoA + HCO3- <=> ADP + Orthophosphate + Malonyl-CoA | ATP + HCO3- + Acetyl-CoA <=> ADP + Malonyl-CoA + Orthophosphate | inside | 6.4.1.2 | BP2996 | -
Malonyl-CoA + Acyl-carrier protein <=> CoA + Malonyl-[acyl-carrier protein] | Acyl-carrier protein + Malonyl-CoA <=> Malonyl-[acyl-carrier protein] + CoA | inside | 2.3.1.86, 2.3.1.85, 2.3.1.39 | BP2442 | -
Glutaryl-[acp] methyl ester + Malonyl-[acyl-carrier protein] <=> 3-Ketopimeloyl-[acp] methyl ester + CO2 + Acyl-carrier protein | Malonyl-[acyl-carrier protein] + Glutaryl-[acp] methyl ester <=> 3-Ketopimeloyl-[acp] methyl ester + Acyl-carrier protein + CO2 | inside | 2.3.1.179, 2.3.1.41 | BP2439 | -
Tetradecanoyl-[acp] + H2O <=> Acyl-carrier protein + Tetradecanoic acid | H2O + Tetradecanoyl-[acp] <=> Acyl-carrier protein + Tetradecanoic acid | inside | 3.1.2.14 | BP1733 | -
Octanoyl-[acp] + Glycine cleavage system H <=> [Glycine cleavage system H]-N6-octanoyl-L-lysine + Acyl-carrier protein | Glycine cleavage system H + Octanoyl-[acp] <=> Acyl-carrier protein + [Glycine cleavage system H]-N6-octanoyl-L-lysine | inside | 2.3.1.181 | BP0105 | -
Dodecanoyl-[acyl-carrier protein] + KDO2-lipid IVA <=> Lauroyl-KDO2-lipid IV(A) + Acyl-carrier protein | Dodecanoyl-[acyl-carrier protein] + KDO2-lipid IVA <=> Acyl-carrier protein + Lauroyl-KDO2-lipid IV(A) | inside | 2.3.1.241 | BP3073 | -
Dodecanoyl-[acyl-carrier protein] + Malonyl-[acyl-carrier protein] <=> 3-Oxotetradecanoyl-[acp] + CO2 + Acyl-carrier protein | Malonyl-[acyl-carrier protein] + Dodecanoyl-[acyl-carrier protein] <=> Acyl-carrier protein + 3-Oxotetradecanoyl-[acp] + CO2 | inside | 2.3.1.179, 2.3.1.86, 2.3.1.85, 2.3.1.41 | BP2439 | -
Acyl-[acyl-carrier protein] + Malonyl-[acyl-carrier protein] <=> 3-Oxoacyl-[acyl-carrier protein] + CO2 + Acyl-carrier protein | Malonyl-[acyl-carrier protein] + Acyl-[acyl-carrier protein] <=> Acyl-carrier protein + 3-Oxoacyl-[acyl-carrier protein] + CO2 | inside | 2.3.1.179, 2.3.1.41 | BP2439 | -
Malonyl-[acp] methyl ester + Malonyl-[acyl-carrier protein] <=> 3-Ketoglutaryl-[acp] methyl ester + CO2 + Acyl-carrier protein | Malonyl-[acp] methyl ester + Malonyl-[acyl-carrier protein] <=> Acyl-carrier protein + 3-Ketoglutaryl-[acp] methyl ester + CO2 | inside | 2.3.1.179, 2.3.1.41 | BP2439 | -
Hexadecanoyl-[acp] + H2O <=> Acyl-carrier protein + Hexadecanoic acid | H2O + Hexadecanoyl-[acp] <=> Acyl-carrier protein + Hexadecanoic acid | inside | 3.1.2.14, 2.3.1.85 | BP1733 | -
Octanoyl-[acp] + Malonyl-[acyl-carrier protein] <=> 3-Oxodecanoyl-[acp] + CO2 + Acyl-carrier protein | Malonyl-[acyl-carrier protein] + Octanoyl-[acp] <=> Acyl-carrier protein + CO2 + 3-Oxodecanoyl-[acp] | inside | 2.3.1.179, 2.3.1.86, 2.3.1.85, 2.3.1.41 | BP2439 | -
Acetyl-[acyl-carrier protein] + Malonyl-[acyl-carrier protein] <=> Acetoacetyl-[acp] + CO2 + Acyl-carrier protein | Acetyl-[acyl-carrier protein] + Malonyl-[acyl-carrier protein] <=> Acyl-carrier protein + Acetoacetyl-[acp] + CO2 | inside | 2.3.1.179, 2.3.1.86, 2.3.1.85, 2.3.1.41 | BP2439 | -
Butyryl-[acp] + Malonyl-[acyl-carrier protein] <=> 3-Oxohexanoyl-[acp] + CO2 + Acyl-carrier protein | Butyryl-[acp] + Malonyl-[acyl-carrier protein] <=> Acyl-carrier protein + 3-Oxohexanoyl-[acp] + CO2 | inside | 2.3.1.179, 2.3.1.86, 2.3.1.85, 2.3.1.41 | BP2439 | -
Acyl-[acyl-carrier protein] + Orthophosphate <=> Acyl phosphate + Acyl-carrier protein | Acyl-[acyl-carrier protein] + Orthophosphate <=> Acyl-carrier protein + Acyl phosphate | inside | 2.3.1.274 | BP2444 | -
Octanoyl-[acp] + Lipoyl-carrier protein E2 <=> [Lipoyl-carrier protein E2]-N6-octanoyl-L-lysine + Acyl-carrier protein | Lipoyl-carrier protein E2 + Octanoyl-[acp] <=> Acyl-carrier protein + [Lipoyl-carrier protein E2]-N6-octanoyl-L-lysine | inside | 2.3.1.181 | BP0105 | -
Tetradecanoyl-[acp] + Malonyl-[acyl-carrier protein] <=> 3-Oxohexadecanoyl-[acp] + CO2 + Acyl-carrier protein | Tetradecanoyl-[acp] + Malonyl-[acyl-carrier protein] <=> 3-Oxohexadecanoyl-[acp] + Acyl-carrier protein + CO2 | inside | 2.3.1.179, 2.3.1.86, 2.3.1.85, 2.3.1.41 | BP2439 | -
Pimeloyl-[acyl-carrier protein] + L-Alanine <=> 8-Amino-7-oxononanoate + Acyl-carrier protein + CO2 | Pimeloyl-[acyl-carrier protein] + L-Alanine <=> Acyl-carrier protein + 8-Amino-7-oxononanoate + CO2 | inside | 2.3.1.47 | BP2164 | -
(3R)-3-Hydroxytetradecanoyl-[acyl-carrier protein] + UDP-N-acetyl-alpha-D-glucosamine <=> Acyl-carrier protein + UDP-3-O-(3-hydroxytetradecanoyl)-N-acetylglucosamine | UDP-N-acetyl-alpha-D-glucosamine + (3R)-3-Hydroxytetradecanoyl-[acyl-carrier protein] <=> Acyl-carrier protein + UDP-3-O-(3-hydroxytetradecanoyl)-N-acetylglucosamine | inside | 2.3.1.129 | BP1431 | -
Hexanoyl-[acp] + Malonyl-[acyl-carrier protein] <=> 3-Oxooctanoyl-[acp] + CO2 + Acyl-carrier protein | Hexanoyl-[acp] + Malonyl-[acyl-carrier protein] <=> 3-Oxooctanoyl-[acp] + Acyl-carrier protein + CO2 | inside | 2.3.1.179, 2.3.1.86, 2.3.1.85, 2.3.1.41 | BP2439 | -
Decanoyl-[acp] + Malonyl-[acyl-carrier protein] <=> 3-Oxododecanoyl-[acp] + CO2 + Acyl-carrier protein | Decanoyl-[acp] + Malonyl-[acyl-carrier protein] <=> Acyl-carrier protein + 3-Oxododecanoyl-[acp] + CO2 | inside | 2.3.1.179, 2.3.1.86, 2.3.1.85, 2.3.1.41 | BP2439 | -
Dodecanoyl-[acyl-carrier protein] + H2O <=> Acyl-carrier protein + Dodecanoic acid | H2O + Dodecanoyl-[acyl-carrier protein] <=> Acyl-carrier protein + Dodecanoic acid | inside | 3.1.2.21, 3.1.2.14 | BP1733 | -
(R)-3-Hydroxydodecanoyl-[acp] + NADP+ <=> 3-Oxododecanoyl-[acp] + NADPH + H+ | NADP+ + (R)-3-Hydroxydodecanoyl-[acp] <=> 3-Oxododecanoyl-[acp] + H+ + NADPH | inside | 1.1.1.100, 2.3.1.86, 2.3.1.85 | BP2441 or BP0859 or BP1132 | -
(3R)-3-Hydroxyoctanoyl-[acyl-carrier protein] + NADP+ <=> 3-Oxooctanoyl-[acp] + NADPH + H+ | NADP+ + (3R)-3-Hydroxyoctanoyl-[acyl-carrier protein] <=> 3-Oxooctanoyl-[acp] + H+ + NADPH | inside | 1.1.1.100, 2.3.1.86, 2.3.1.85 | BP2441 or BP0859 or BP1132 | -
UDP-3-O-(3-hydroxytetradecanoyl)-N-acetylglucosamine + H2O <=> UDP-3-O-(3-hydroxytetradecanoyl)-D-glucosamine + Acetate | H2O + UDP-3-O-(3-hydroxytetradecanoyl)-N-acetylglucosamine <=> Acetate + UDP-3-O-(3-hydroxytetradecanoyl)-D-glucosamine | inside | 3.5.1.108 | BP3017 | -
ATP + Acetate <=> Diphosphate + Acetyl adenylate | Acetate + ATP <=> Diphosphate + Acetyl adenylate | inside | 6.2.1.1 | BP2409 | -
Acetyl adenylate + CoA <=> AMP + Acetyl-CoA | Acetyl adenylate + CoA <=> AMP + Acetyl-CoA | inside | 6.2.1.1 | BP2409 | -
ATP + Acetate + CoA <=> AMP + Diphosphate + Acetyl-CoA | Acetate + ATP + CoA <=> Diphosphate + AMP + Acetyl-CoA | inside | 6.2.1.1 | BP2409 | -
3-Oxopropanoate + CoA + NADP+ <=> Acetyl-CoA + CO2 + NADPH + H+ | NADP+ + 3-Oxopropanoate + CoA <=> H+ + NADPH + CO2 + Acetyl-CoA | inside | 1.2.1.18 | BP2417 | -
(S)-Malate + CoA <=> Acetyl-CoA + H2O + Glyoxylate | (S)-Malate + CoA <=> H2O + Glyoxylate + Acetyl-CoA | inside | 2.3.3.9 | BP3680 | -
Malonyl-CoA <=> Acetyl-CoA + CO2 | Malonyl-CoA <=> CO2 + Acetyl-CoA | inside | 4.1.1.9 | BP2062 | -
L-Serine + Acetyl-CoA <=> O-Acetyl-L-serine + CoA | L-Serine + Acetyl-CoA <=> O-Acetyl-L-serine + CoA | inside | 2.3.1.30 | BP1972 | -
O-Acetyl-L-serine + Hydrogen sulfide <=> L-Cysteine + Acetate | Hydrogen sulfide + O-Acetyl-L-serine <=> Acetate + L-Cysteine | inside | 2.5.1.65, 2.5.1.47 | BP3528 or BP0958 | -
N-Acetyl-L-citrulline + H2O <=> Acetate + L-Citrulline | H2O + N-Acetyl-L-citrulline <=> Acetate + L-Citrulline | inside | 3.5.1.16 | BP0655 or BP3588 | -
Acetaldehyde + NADP+ + H2O <=> Acetate + NADPH + H+ | H2O + Acetaldehyde + NADP+ <=> H+ + Acetate + NADPH | inside | 1.2.1.4, 1.2.1.5 | BP0360 or BP0207 | -
N-Acetylputrescine + H2O <=> Acetate + Putrescine | H2O + N-Acetylputrescine <=> Putrescine + Acetate | inside | 3.5.1.62 | BP3063 or BP2300 | -
4-Hydroxyphenyl acetate + H2O <=> Hydroquinone + Acetate | H2O + 4-Hydroxyphenyl acetate <=> Hydroquinone + Acetate | inside | 3.1.1.2 | BP1733 | -
N-Acetylornithine + H2O <=> Acetate + L-Ornithine | H2O + N-Acetylornithine <=> Acetate + L-Ornithine | inside | 3.5.1.16, 3.5.1.14 | BP0655 or BP3588 | -
Succinyl-CoA + Acetate <=> Acetyl-CoA + Succinate | Acetate + Succinyl-CoA <=> Succinate + Acetyl-CoA | inside | 2.8.3.18 | BP2031 | -
(S)-3-Hydroxy-3-methylglutaryl-CoA <=> Acetyl-CoA + Acetoacetate | (S)-3-Hydroxy-3-methylglutaryl-CoA <=> Acetoacetate + Acetyl-CoA | inside | 4.1.3.4 | BP0556 or BP3847 | -
(3S)-Citryl-CoA <=> Acetyl-CoA + Oxaloacetate | (3S)-Citryl-CoA <=> Oxaloacetate + Acetyl-CoA | inside | 4.1.3.34 | BP1348 | -
L-2,4-Diaminobutanoate + Acetyl-CoA <=> N(gamma)-Acetyldiaminobutyrate + CoA | L-2,4-Diaminobutanoate + Acetyl-CoA <=> N(gamma)-Acetyldiaminobutyrate + CoA | inside | 2.3.1.178 | BP2215 | -
alpha-Isopropylmalate + CoA <=> Acetyl-CoA + 3-Methyl-2-oxobutanoic acid + H2O | alpha-Isopropylmalate + CoA <=> H2O + 3-Methyl-2-oxobutanoic acid + Acetyl-CoA | inside | 2.3.3.13 | BP0131 | -
ATP + Acetate + CoA <=> ADP + Acetyl-CoA + Orthophosphate | Acetate + ATP + CoA <=> ADP + Orthophosphate + Acetyl-CoA | inside | 6.2.1.13 | BP1933 | -
Acetyl-CoA + Orthophosphate <=> CoA + Acetyl phosphate | Orthophosphate + Acetyl-CoA <=> Acetyl phosphate + CoA | inside | 2.3.1.8 | BP1004 | -
ATP + Acetate <=> ADP + Acetyl phosphate | Acetate + ATP <=> ADP + Acetyl phosphate | inside | 2.7.2.1, 2.7.2.15 | BP1003 | -
3-Oxopropanoate + CoA + NAD+ <=> Acetyl-CoA + CO2 + NADH + H+ | NAD+ + 3-Oxopropanoate + CoA <=> H+ + NADH + CO2 + Acetyl-CoA | inside | 1.2.1.27, 1.2.1.18 | BP1615 or BP2417 or BP2417 | -
Acetyl-CoA + Malonyl-[acyl-carrier protein] <=> Acetoacetyl-[acp] + CoA + CO2 | Malonyl-[acyl-carrier protein] + Acetyl-CoA <=> Acetoacetyl-[acp] + CO2 + CoA | inside | 2.3.1.180 | BP2443 | -
(3R)-3-Hydroxybutanoyl-[acyl-carrier protein] + NADP+ <=> Acetoacetyl-[acp] + NADPH + H+ | NADP+ + (3R)-3-Hydroxybutanoyl-[acyl-carrier protein] <=> Acetoacetyl-[acp] + H+ + NADPH | inside | 1.1.1.100, 2.3.1.86, 2.3.1.85 | BP2441 or BP0859 or BP1132 | -
Succinyl-CoA + Acetyl-CoA <=> CoA + 3-Oxoadipyl-CoA | Succinyl-CoA + Acetyl-CoA <=> 3-Oxoadipyl-CoA + CoA | inside | 2.3.1.174, 2.3.1.16 | BP0422 or BP0447 or BP0668 or BP2759 or BP2059 | -
(3S)-3-Hydroxyadipyl-CoA + NAD+ <=> 3-Oxoadipyl-CoA + NADH + H+ | (3S)-3-Hydroxyadipyl-CoA + NAD+ <=> 3-Oxoadipyl-CoA + H+ + NADH | inside | 1.1.1.35, 1.1.1.157 | BP2770 | -
Succinyl-CoA + 3-Oxoadipate <=> Succinate + 3-Oxoadipyl-CoA | Succinyl-CoA + 3-Oxoadipate <=> 3-Oxoadipyl-CoA + Succinate | inside | 2.8.3.6 | BP0222 or BP1788 or BP1789 or BP2400 or BP0221 | -
Succinate semialdehyde + NAD+ + H2O <=> Succinate + NADH + H+ | H2O + NAD+ + Succinate semialdehyde <=> H+ + Succinate + NADH | inside | 1.2.1.24, 1.2.1.16 | BP0757 | -
Succinyl-CoA + Mesaconate <=> Succinate + 2-Methylfumaryl-CoA | Mesaconate + Succinyl-CoA <=> Succinate + 2-Methylfumaryl-CoA | inside | 2.8.3.26 | BP3849 | -
Isocitrate <=> Succinate + Glyoxylate | Isocitrate <=> Glyoxylate + Succinate | inside | 4.1.3.1 | BP2085 | -
ATP + Succinate + CoA <=> ADP + Orthophosphate + Succinyl-CoA | ATP + Succinate + CoA <=> ADP + Orthophosphate + Succinyl-CoA | inside | 6.2.1.5 | BP2540 and BP2541 | -
Succinyl-CoA + 2,3,4,5-Tetrahydrodipicolinate + H2O <=> CoA + N-Succinyl-2-L-amino-6-oxoheptanedioate | H2O + 2,3,4,5-Tetrahydrodipicolinate + Succinyl-CoA <=> N-Succinyl-2-L-amino-6-oxoheptanedioate + CoA | inside | 2.3.1.117 | BP1764 | -
N-Succinyl-LL-2,6-diaminoheptanedioate + 2-Oxoglutarate <=> N-Succinyl-2-L-amino-6-oxoheptanedioate + L-Glutamate | 2-Oxoglutarate + N-Succinyl-LL-2,6-diaminoheptanedioate <=> L-Glutamate + N-Succinyl-2-L-amino-6-oxoheptanedioate | inside | 2.6.1.17 | BP3870 | -
2 ATP + L-Glutamine + HCO3- + H2O <=> 2 ADP + Orthophosphate + L-Glutamate + Carbamoyl phosphate | H2O + 2 ATP + HCO3- + L-Glutamine <=> L-Glutamate + Carbamoyl phosphate + 2 ADP + Orthophosphate | inside | 6.3.5.5 | BP1452 or BP1453 | -
L-Ornithine + 2-Oxoglutarate <=> L-Glutamate 5-semialdehyde + L-Glutamate | L-Ornithine + 2-Oxoglutarate <=> L-Glutamate + L-Glutamate 5-semialdehyde | inside | 2.6.1.13 | BP0539 or BP0721 | -
ATP + L-Aspartate + L-Glutamine + H2O <=> AMP + Diphosphate + L-Asparagine + L-Glutamate | L-Aspartate + H2O + ATP + L-Glutamine <=> Diphosphate + L-Asparagine + L-Glutamate + AMP | inside | 6.3.5.4 | BP3146 | -
L-Leucine + 2-Oxoglutarate <=> 4-Methyl-2-oxopentanoate + L-Glutamate | L-Leucine + 2-Oxoglutarate <=> L-Glutamate + 4-Methyl-2-oxopentanoate | inside | 2.6.1.42, 2.6.1.67, 2.6.1.6 | BP3398 | -
N-(5'-Phospho-D-1'-ribulosylformimino)-5-amino-1-(5''-phospho-D-ribosyl)-4-imidazolecarboxamide + L-Glutamine <=> D-erythro-1-(Imidazol-4-yl)glycerol 3-phosphate + 1-(5'-Phosphoribosyl)-5-amino-4-imidazolecarboxamide + L-Glutamate | N-(5'-Phospho-D-1'-ribulosylformimino)-5-amino-1-(5''-phospho-D-ribosyl)-4-imidazolecarboxamide + L-Glutamine <=> 1-(5'-Phosphoribosyl)-5-amino-4-imidazolecarboxamide + L-Glutamate + D-erythro-1-(Imidazol-4-yl)glycerol 3-phosphate | inside | 4.3.2.10 | BP3771 and BP3773 | -
L-Glutamine + H2O <=> L-Glutamate + Ammonia | H2O + L-Glutamine <=> L-Glutamate + Ammonia | inside | 4.3.3.6, 6.3.5.13, 1.4.1.14, 1.4.1.13, 3.5.1.2, 4.3.2.10, 6.3.4.2, 1.4.7.1, 3.5.1.38, 6.3.5.2, 6.3.5.5, 6.3.5.4 | BP3753 or BP3771 or BP3521 or BP2389 or BP1453 or BP3754 or BP3771 or BP1452 or BP3146 or BP3773 or BP2624 | -
O-Phospho-L-serine + 2-Oxoglutarate <=> 3-Phosphonooxypyruvate + L-Glutamate | O-Phospho-L-serine + 2-Oxoglutarate <=> 3-Phosphonooxypyruvate + L-Glutamate | inside | 2.6.1.52 | BP0945 | -
ATP + L-Glutamate <=> ADP + L-Glutamyl 5-phosphate | L-Glutamate + ATP <=> L-Glutamyl 5-phosphate + ADP | inside | 2.7.2.11 | BP0746 | -
L-Glutamate 5-semialdehyde + Orthophosphate + NADP+ <=> L-Glutamyl 5-phosphate + NADPH + H+ | L-Glutamate 5-semialdehyde + NADP+ + Orthophosphate <=> H+ + L-Glutamyl 5-phosphate + NADPH | inside | 1.2.1.41 | BP2041 | -
N-Acetylornithine + 2-Oxoglutarate <=> N-Acetyl-L-glutamate 5-semialdehyde + L-Glutamate | N-Acetylornithine + 2-Oxoglutarate <=> L-Glutamate + N-Acetyl-L-glutamate 5-semialdehyde | inside | 2.6.1.11 | BP2218 or BP0451 or BP0539 or BP3539 or BP2298 or BP1977 | -
L-Tyrosine + 2-Oxoglutarate <=> 3-(4-Hydroxyphenyl)pyruvate + L-Glutamate | L-Tyrosine + 2-Oxoglutarate <=> L-Glutamate + 3-(4-Hydroxyphenyl)pyruvate | inside | 2.6.1.57, 2.6.1.5, 2.6.1.1, 2.6.1.9 | BP1795 or BP2858 | -
ATP + Dihydropteroate + L-Glutamate <=> ADP + Orthophosphate + Dihydrofolate | L-Glutamate + ATP + Dihydropteroate <=> ADP + Dihydrofolate + Orthophosphate | inside | 6.3.2.17, 6.3.2.12 | BP1412 | -
dUMP + 5,10-Methylenetetrahydrofolate <=> Dihydrofolate + dTMP | dUMP + 5,10-Methylenetetrahydrofolate <=> Dihydrofolate + dTMP | inside | 2.1.1.45 | BP3154 | -
dTTP + H2O <=> dTMP + Diphosphate | H2O + dTTP <=> Diphosphate + dTMP | inside | 3.6.1.9 | BP2314 | -
ATP + dTMP <=> ADP + dTDP | ATP + dTMP <=> ADP + dTDP | inside | 2.7.4.9, 2.7.4.12 | BP1847 | -
ATP + dTDP <=> ADP + dTTP | ATP + dTDP <=> ADP + dTTP | inside | 2.7.4.6 | BP2202 | -
dTMP + H2O <=> Thymidine + Orthophosphate | H2O + dTMP <=> Thymidine + Orthophosphate | inside | 3.1.3.89, 3.1.3.5, 3.1.3.35 | BP1719 | -
Dihydrofolate + NADP+ <=> Folate + NADPH + H+ | NADP+ + Dihydrofolate <=> Folate + H+ + NADPH | inside | 1.5.1.3 | BP3155 | -
Tetrahydrofolate + 2 NAD+ <=> Folate + 2 NADH + 2 H+ | 2 NAD+ + Tetrahydrofolate <=> Folate + 2 H+ + 2 NADH | inside | 1.5.1.3 | BP3155 | -
Dihydrofolate + NAD+ <=> Folate + NADH + H+ | NAD+ + Dihydrofolate <=> Folate + H+ + NADH | inside | 1.5.1.3 | BP3155 | -
Tetrahydrofolate + 2 NADP+ <=> Folate + 2 NADPH + 2 H+ | 2 NADP+ + Tetrahydrofolate <=> Folate + 2 H+ + 2 NADPH | inside | 1.5.1.3 | BP3155 | -
Tetrahydrofolate + NADP+ <=> Dihydrofolate + NADPH + H+ | NADP+ + Tetrahydrofolate <=> H+ + Dihydrofolate + NADPH | inside | 1.5.1.3 | BP3154 or BP3155 | -
Tetrahydrofolate + NAD+ <=> Dihydrofolate + NADH + H+ | NAD+ + Tetrahydrofolate <=> H+ + Dihydrofolate + NADH | inside | 1.5.1.3 | BP3154 or BP3155 | -
L-Cysteate + 2-Oxoglutarate <=> 3-Sulfopyruvate + L-Glutamate | L-Cysteate + 2-Oxoglutarate <=> L-Glutamate + 3-Sulfopyruvate | inside | 2.6.1.1 | BP2858 or BP1795 or BP1185 | -
L-Glutamate + NAD+ + H2O <=> 2-Oxoglutarate + Ammonia + NADH + H+ | L-Glutamate + H2O + NAD+ <=> H+ + Ammonia + NADH + 2-Oxoglutarate | inside | 1.4.1.2, 1.4.1.3, 1.4.1.14 | BP1857 | -
Isocitrate + NADP+ <=> 2-Oxoglutarate + CO2 + NADPH + H+ | NADP+ + Isocitrate <=> H+ + NADPH + 2-Oxoglutarate + CO2 | inside | 1.1.1.42 | BP2488 | -
L-Arogenate + 2-Oxoglutarate <=> Prephenate + L-Glutamate | L-Arogenate + 2-Oxoglutarate <=> L-Glutamate + Prephenate | inside | 2.6.1.79 | BP1185 | -
ATP + L-Glutamate + L-Cysteine <=> ADP + Orthophosphate + gamma-L-Glutamyl-L-cysteine | L-Glutamate + ATP + L-Cysteine <=> ADP + gamma-L-Glutamyl-L-cysteine + Orthophosphate | inside | 6.3.2.2 | BP0598 | -
ATP + gamma-L-Glutamyl-L-cysteine + Glycine <=> ADP + Orthophosphate + Glutathione | Glycine + ATP + gamma-L-Glutamyl-L-cysteine <=> ADP + Orthophosphate + Glutathione | inside | 6.3.2.3 | BP1499 | -
(R)-S-Lactoylglutathione + H2O <=> Glutathione + (R)-Lactate | H2O + (R)-S-Lactoylglutathione <=> (R)-Lactate + Glutathione | inside | 3.1.2.6 | BP3213 | -
2 Glutathione + ROOH <=> Glutathione disulfide + H2O + ROH | ROOH + 2 Glutathione <=> Glutathione disulfide + H2O + ROH | inside | 1.11.1.27 | BP0965 | -
RX + Glutathione <=> Halide + R-S-Glutathione | RX + Glutathione <=> R-S-Glutathione + Halide | inside | 2.5.1.18 | BP0075 | -
R-S-Glutathione + H2O <=> R-S-Cysteinylglycine + L-Glutamate | H2O + R-S-Glutathione <=> L-Glutamate + R-S-Cysteinylglycine | inside | 2.3.2.2 | BP0252 | -
ATP + 5'-Phosphoribosyl-N-formylglycinamide + L-Glutamine + H2O <=> ADP + Orthophosphate + 2-(Formamido)-N1-(5'-phosphoribosyl)acetamidine + L-Glutamate | H2O + ATP + 5'-Phosphoribosyl-N-formylglycinamide + L-Glutamine <=> L-Glutamate + ADP + 2-(Formamido)-N1-(5'-phosphoribosyl)acetamidine + Orthophosphate | inside | 6.3.5.3 | BP2668 | -
L-Glutamate 5-semialdehyde + NAD+ + H2O <=> L-Glutamate + NADH + H+ | H2O + L-Glutamate 5-semialdehyde + NAD+ <=> L-Glutamate + H+ + NADH | inside | 1.2.1.88 | BP0429 | -
(S)-1-Pyrroline-5-carboxylate + NAD+ + 2 H2O <=> L-Glutamate + NADH + H+ | 2 H2O + NAD+ + (S)-1-Pyrroline-5-carboxylate <=> L-Glutamate + H+ + NADH | inside | 1.2.1.88 | BP0429 | -
L-Histidinol phosphate + 2-Oxoglutarate <=> 3-(Imidazol-4-yl)-2-oxopropyl phosphate + L-Glutamate | L-Histidinol phosphate + 2-Oxoglutarate <=> L-Glutamate + 3-(Imidazol-4-yl)-2-oxopropyl phosphate | inside | 2.6.1.9 | BP3769 or BP2194 | -
2 L-Glutamate + NADP+ <=> L-Glutamine + 2-Oxoglutarate + NADPH + H+ | 2 L-Glutamate + NADP+ <=> H+ + NADPH + 2-Oxoglutarate + L-Glutamine | inside | 1.4.1.13 | BP3754 or BP3753 or BP3521 | -
L-Aspartate + 2-Oxoglutarate <=> Oxaloacetate + L-Glutamate | L-Aspartate + 2-Oxoglutarate <=> L-Glutamate + Oxaloacetate | inside | 2.6.1.1 | BP1795 or BP2858 or BP1185 | -
4-Aminobutanoate + 2-Oxoglutarate <=> Succinate semialdehyde + L-Glutamate | 4-Aminobutanoate + 2-Oxoglutarate <=> L-Glutamate + Succinate semialdehyde | inside | 2.6.1.19 | BP0451 or BP3539 or BP2298 or BP1977 | -
3-Sulfino-L-alanine + 2-Oxoglutarate <=> 3-Sulfinylpyruvate + L-Glutamate | 3-Sulfino-L-alanine + 2-Oxoglutarate <=> 3-Sulfinylpyruvate + L-Glutamate | inside | 2.6.1.1 | BP1795 or BP1185 or BP2858 | -
5-Phosphoribosylamine + Diphosphate + L-Glutamate <=> L-Glutamine + 5-Phospho-alpha-D-ribose 1-diphosphate + H2O | Diphosphate + L-Glutamate + 5-Phosphoribosylamine <=> H2O + 5-Phospho-alpha-D-ribose 1-diphosphate + L-Glutamine | inside | 2.4.2.14 | BP1415 | -
ATP + L-Glutamine + tRNA(Gln) <=> AMP + Diphosphate + Glutaminyl-tRNA | tRNA(Gln) + ATP + L-Glutamine <=> Diphosphate + AMP + Glutaminyl-tRNA | inside | 6.1.1.18 | BP3226 | -
ATP + Deamino-NAD+ + L-Glutamine + H2O <=> AMP + Diphosphate + NAD+ + L-Glutamate | H2O + ATP + Deamino-NAD+ + L-Glutamine <=> Diphosphate + L-Glutamate + AMP + NAD+ | inside | 6.3.5.1 | BP2700 | -
Acetyl-CoA + L-Glutamate <=> CoA + N-Acetyl-L-glutamate | L-Glutamate + Acetyl-CoA <=> N-Acetyl-L-glutamate + CoA | inside | 2.3.1.1 | BP2335 | -
ATP + N-Acetyl-L-glutamate <=> ADP + N-Acetyl-L-glutamate 5-phosphate | N-Acetyl-L-glutamate + ATP <=> ADP + N-Acetyl-L-glutamate 5-phosphate | inside | 2.7.2.8 | BP0383 | -
N-Acetyl-L-glutamate 5-semialdehyde + Orthophosphate + NADP+ <=> N-Acetyl-L-glutamate 5-phosphate + NADPH + H+ | NADP+ + Orthophosphate + N-Acetyl-L-glutamate 5-semialdehyde <=> H+ + NADPH + N-Acetyl-L-glutamate 5-phosphate | inside | 1.2.1.38 | BP2960 | -
L-Phenylalanine + 2-Oxoglutarate <=> Phenylpyruvate + L-Glutamate | 2-Oxoglutarate + L-Phenylalanine <=> L-Glutamate + Phenylpyruvate | inside | 2.6.1.57, 2.6.1.5, 2.6.1.1, 2.6.1.9 | BP1795 or BP2858 | -
4-Methylthio-2-oxobutanoic acid + L-Glutamate <=> L-Methionine + 2-Oxoglutarate | L-Glutamate + 4-Methylthio-2-oxobutanoic acid <=> L-Methionine + 2-Oxoglutarate | inside | 2.6.1.57, 2.6.1.5 | BP1795 or BP2858 | -
D-Phenylalanine + 2-Oxoglutarate <=> Phenylpyruvate + D-Glutamate | D-Phenylalanine + 2-Oxoglutarate <=> D-Glutamate + Phenylpyruvate | inside | 2.6.1.21 | BP0769 or BP0103 | -
Phenylpyruvate + Oxygen <=> 2-Hydroxyphenylacetate + CO2 | Oxygen + Phenylpyruvate <=> 2-Hydroxyphenylacetate + CO2 | inside | 1.13.11.27 | BP3040 | -
Phenyllactate + NAD+ <=> Phenylpyruvate + NADH + H+ | NAD+ + Phenyllactate <=> H+ + NADH + Phenylpyruvate | inside | 1.1.1.237, 1.1.1.110 | BP3543 | -
Prephenate <=> Phenylpyruvate + H2O + CO2 | Prephenate <=> H2O + Phenylpyruvate + CO2 | inside | 4.2.1.51, 4.2.1.91 | BP0946 | -
Phenyllactate + NADP+ <=> Phenylpyruvate + NADPH + H+ | NADP+ + Phenyllactate <=> H+ + NADPH + Phenylpyruvate | inside | 1.1.1.237 | BP3543 | -
ATP + UDP-N-acetylmuramoyl-L-alanine + D-Glutamate <=> ADP + Orthophosphate + UDP-N-acetylmuramoyl-L-alanyl-D-glutamate | UDP-N-acetylmuramoyl-L-alanine + ATP + D-Glutamate <=> ADP + UDP-N-acetylmuramoyl-L-alanyl-D-glutamate + Orthophosphate | inside | 6.3.2.9 | BP3025 | -

Subsystem: Metabolic pathways